A KEGG organism pathway
Organism: Paenibacillus polymyxa M1 (Prokaryotes > Bacteria > Bacilli > Paenibacillus)
Projected from a reference pathway through KEGG orthologs, so not all of it need apply to this organism.

## Reaction sequence 1
1. L-Glutamate => L-Glutamyl-tRNA(Glu). tRNA(Glu) + L-Glutamate + ATP <=> L-Glutamyl-tRNA(Glu) + Diphosphate + AMP (R05578, EC 6.1.1.17). Catalysed by glutamyl-tRNA synthetase: gltX1 (PPM_2020).
2. L-Glutamyl-tRNA(Glu) => (S)-4-Amino-5-oxopentanoate. L-Glutamyl-tRNA(Glu) + NADPH + H+ <=> (S)-4-Amino-5-oxopentanoate + tRNA(Glu) + NADP+ (R04109, EC 1.2.1.70). Catalysed by glutamyl-tRNA reductase: hemA (PPM_3902).
3. (S)-4-Amino-5-oxopentanoate => 5-Aminolevulinate. 5-Aminolevulinate <=> (S)-4-Amino-5-oxopentanoate (R02272, EC 5.4.3.8). Catalysed by glutamate-1-semialdehyde 2,1-aminomutase: gsaB (PPM_0760), hemL (PPM_3896).
4. 5-Aminolevulinate => Porphobilinogen. 2 5-Aminolevulinate <=> Porphobilinogen + 2 H2O (R00036, EC 4.2.1.24). Catalysed by porphobilinogen synthase: hemB (PPM_3897).
5. Porphobilinogen => Hydroxymethylbilane. 4 Porphobilinogen + H2O <=> Hydroxymethylbilane + 4 Ammonia (R00084, EC 2.5.1.61). Catalysed by hydroxymethylbilane synthase: hemC (PPM_3899).
6. Hydroxymethylbilane => Uroporphyrinogen III. Hydroxymethylbilane <=> Uroporphyrinogen III + H2O (R03165, EC 4.2.1.75). Catalysed by uroporphyrinogen-III synthase: hemD (PPM_4711); uroporphyrinogen III methyltransferase / synthase: hemX (PPM_3898).
7. Uroporphyrinogen III => Coproporphyrinogen III. Uroporphyrinogen III <=> Coproporphyrinogen III + 4 CO2 (R03197, EC 4.1.1.37). Catalysed by uroporphyrinogen decarboxylase: hemE (PPM_1686).
8. Coproporphyrinogen III => Protoporphyrinogen IX. Coproporphyrinogen III + 2 S-Adenosyl-L-methionine <=> Protoporphyrinogen IX + 2 CO2 + 2 L-Methionine + 2 5'-Deoxyadenosine (R06895, EC 1.3.98.3). Catalysed by oxygen-independent coproporphyrinogen III oxidase: hemN1 (PPM_2828).
9. Protoporphyrinogen IX => Protoporphyrin. Protoporphyrinogen IX + 3 Oxygen <=> Protoporphyrin + 3 Hydrogen peroxide (R03222, EC 1.3.3.4). Catalysed by protoporphyrinogen/coproporphyrinogen III oxidase: hemY1 (PPM_1688), hemY3 (PPM_3628).
10. Protoporphyrin => Heme. Protoporphyrin + Fe2+ <=> Heme + 2 H+ (R00310, EC 4.98.1.1). Catalysed by protoporphyrin/coproporphyrin ferrochelatase: hemH (PPM_1687).

## Reaction sequence 2
1. Cob(II)yrinate a,c diamide => Adenosyl cobyrinate a,c diamide. 2 ATP + 2 Cob(II)yrinate a,c diamide + [Reduced NADPH---hemoprotein reductase] <=> 2 Triphosphate + 2 Adenosyl cobyrinate a,c diamide + [Oxidized NADPH---hemoprotein reductase] (R12184, EC 2.5.1.17). Catalysed by cob(I)alamin adenosyltransferase: MMAB (PPM_1368).
2. Adenosyl cobyrinate a,c diamide => Adenosyl cobyrinate hexaamide. Adenosyl cobyrinate a,c diamide + 4 L-Glutamine + 4 ATP + 4 H2O <=> Adenosyl cobyrinate hexaamide + 4 L-Glutamate + 4 Orthophosphate + 4 ADP (R05225, EC 6.3.5.10). Catalysed by adenosylcobyric acid synthase: cbiP (PPM_1262).
3. Adenosyl cobyrinate hexaamide => Adenosyl cobinamide. ATP + Adenosyl cobyrinate hexaamide + (R)-1-Aminopropan-2-ol <=> ADP + Orthophosphate + Adenosyl cobinamide (R07302, EC 6.3.1.10). Catalysed by adenosylcobinamide-phosphate synthase: cbiB (PPM_1254).
4. Adenosyl cobinamide => Adenosyl cobinamide phosphate. Adenosyl cobinamide + ATP <=> Adenosyl cobinamide phosphate + ADP (R05221, EC 2.7.1.156). Catalysed by adenosylcobinamide kinase / adenosylcobinamide-phosphate guanylyltransferase: cobU (PPM_1260). Alternatively: Adenosyl cobinamide + GTP <=> Adenosyl cobinamide phosphate + GDP (R06558, EC 2.7.1.156). Catalysed by adenosylcobinamide kinase / adenosylcobinamide-phosphate guanylyltransferase: cobU.
  Alternative to steps 3-4: Adenosyl cobyrinate hexaamide => Adenosyl cobinamide phosphate. Adenosyl cobyrinate hexaamide + D-1-Aminopropan-2-ol O-phosphate + ATP <=> Adenosyl cobinamide phosphate + ADP + Orthophosphate (R06529, EC 6.3.1.10). Catalysed by adenosylcobinamide-phosphate synthase: cbiB.
5. Adenosyl cobinamide phosphate => Adenosine-GDP-cobinamide. Adenosyl cobinamide phosphate + GTP <=> Adenosine-GDP-cobinamide + Diphosphate (R05222, EC 2.7.7.62). Catalysed by adenosylcobinamide kinase / adenosylcobinamide-phosphate guanylyltransferase: cobU.
6. New starting compound: Dimethylbenzimidazole => N1-(5-Phospho-alpha-D-ribosyl)-5,6-dimethylbenzimidazole. Nicotinate D-ribonucleotide + Dimethylbenzimidazole <=> Nicotinate + N1-(5-Phospho-alpha-D-ribosyl)-5,6-dimethylbenzimidazole + H+ (R04148, EC 2.4.2.21). Catalysed by nicotinate-nucleotide--dimethylbenzimidazole phosphoribosyltransferase: cobT (PPM_1259).
7. N1-(5-Phospho-alpha-D-ribosyl)-5,6-dimethylbenzimidazole => alpha-Ribazole. N1-(5-Phospho-alpha-D-ribosyl)-5,6-dimethylbenzimidazole + H2O <=> alpha-Ribazole + Orthophosphate (R04594, EC 3.1.3.73). Catalysed by alpha-ribazole phosphatase: cobC (PPM_1255).
8. Adenosine-GDP-cobinamide + alpha-Ribazole => Cobamide coenzyme. Cobamide coenzyme + GMP <=> Adenosine-GDP-cobinamide + alpha-Ribazole (R05223, EC 2.7.8.26). Catalysed by adenosylcobinamide-GDP ribazoletransferase: cobS (PPM_1261).

## Reaction sequence 3
1. L-Glutamyl-tRNA(Glu) => (S)-4-Amino-5-oxopentanoate. Reaction R04109 (hemA), as in step 2 of reaction sequence 1.
2. (S)-4-Amino-5-oxopentanoate => 5-Aminolevulinate. Reaction R02272 (gsaB, hemL), as in step 3 of reaction sequence 1.
3. 5-Aminolevulinate => Porphobilinogen. Reaction R00036 (hemB), as in step 4 of reaction sequence 1.
4. Porphobilinogen => Hydroxymethylbilane. Reaction R00084 (hemC), as in step 5 of reaction sequence 1.
5. Hydroxymethylbilane => Uroporphyrinogen III. Reaction R03165 (hemD, hemX), as in step 6 of reaction sequence 1.
6. Uroporphyrinogen III => Coproporphyrinogen III. Reaction R03197 (hemE), as in step 7 of reaction sequence 1.
7. Coproporphyrinogen III => Coproporphyrin III. Coproporphyrinogen III + 3 Oxygen <=> Coproporphyrin III + 3 Hydrogen peroxide (R04178, EC 1.3.3.15). Catalysed by protoporphyrinogen/coproporphyrinogen III oxidase: hemY1, hemY3.
8. Coproporphyrin III => Fe-coproporphyrin III. Fe-coproporphyrin III + 2 H+ <=> Coproporphyrin III + Fe2+ (R11329, EC 4.99.1.9). Catalysed by protoporphyrin/coproporphyrin ferrochelatase: hemH.
9. Fe-coproporphyrin III => Heme. Fe-coproporphyrin III + 2 Hydrogen peroxide <=> Heme + 2 CO2 + 4 H2O (R11522, EC 1.3.98.5). Catalysed by hydrogen peroxide-dependent heme synthase: ywfI (PPM_4082).

## Reaction sequence 4
1. Uroporphyrinogen III => Precorrin 2. 2 S-Adenosyl-L-methionine + Uroporphyrinogen III <=> 2 S-Adenosyl-L-homocysteine + Precorrin 2 (R03194, EC 2.1.1.107). Catalysed by uroporphyrinogen III methyltransferase / synthase: hemX.
2. Precorrin 2 => Sirohydrochlorin. Precorrin 2 + NAD+ <=> Sirohydrochlorin + NADH + H+ (R03947, EC 1.3.1.76). Catalysed by precorrin-2 dehydrogenase: M1_4295 (PPM_3900).
3. Sirohydrochlorin => Cobalt-sirohydrochlorin. Sirohydrochlorin + Cobalt ion <=> Cobalt-sirohydrochlorin + 2 H+ (R05807, EC 4.99.1.3). Catalysed by sirohydrochlorin cobaltochelatase: cbiX (PPM_4708).
4. Cobalt-sirohydrochlorin => Cobalt-factor III. Cobalt-sirohydrochlorin + S-Adenosyl-L-methionine <=> Cobalt-factor III + S-Adenosyl-L-homocysteine (R05808, EC 2.1.1.151). Catalysed by precorrin-2/cobalt-factor-2 C20-methyltransferase: cbiL (PPM_4703).
5. Cobalt-factor III => Cobalt-precorrin 4. S-Adenosyl-L-methionine + Cobalt-factor III + Reduced acceptor <=> S-Adenosyl-L-homocysteine + Cobalt-precorrin 4 + Acceptor (R11580, EC 2.1.1.272). Catalysed by cobalt-factor III methyltransferase: cbiH (PPM_4709).
6. Cobalt-precorrin 4 => Cobalt-precorrin 5A. Cobalt-precorrin 4 + S-Adenosyl-L-methionine <=> Cobalt-precorrin 5A + S-Adenosyl-L-homocysteine (R05810, EC 2.1.1.271). Catalysed by precorrin-4/cobalt-precorrin-4 C11-methyltransferase: cbiF (PPM_4702).
7. Cobalt-precorrin 5A => Cobalt-precorrin 5B. Cobalt-precorrin 5A + H2O <=> Cobalt-precorrin 5B + Acetaldehyde (R07772, EC 3.7.1.12). Catalysed by cobalt-precorrin 5A hydrolase: cbiG (PPM_4701).
8. Cobalt-precorrin 5B => Cobalt-precorrin 6. Cobalt-precorrin 5B + S-Adenosyl-L-methionine <=> Cobalt-precorrin 6 + S-Adenosyl-L-homocysteine (R07773, EC 2.1.1.195). Catalysed by cobalt-precorrin-5B (C1)-methyltransferase: cbiD (PPM_4705).
9. Cobalt-precorrin 6 => Cobalt-dihydro-precorrin 6. Cobalt-precorrin 6 + NADH + H+ <=> Cobalt-dihydro-precorrin 6 + NAD+ (R05812, EC 1.3.1.106). Catalysed by precorrin-6A/cobalt-precorrin-6A reductase: cbiJ (PPM_4707).
10. Cobalt-dihydro-precorrin 6 => Cobalt-precorrin 7. Cobalt-dihydro-precorrin 6 + S-Adenosyl-L-methionine <=> Cobalt-precorrin 7 + S-Adenosyl-L-homocysteine + CO2 (R07774, EC 2.1.1.196). Catalysed by precorrin-6B C5,15-methyltransferase / cobalt-precorrin-6B C5,C15-methyltransferase: cobL (PPM_4704).
11. Cobalt-precorrin 7 => Cobalt-precorrin 8. Cobalt-precorrin 7 + S-Adenosyl-L-methionine <=> Cobalt-precorrin 8 + S-Adenosyl-L-homocysteine (R07775, EC 2.1.1.289). Catalysed by precorrin-6B C5,15-methyltransferase / cobalt-precorrin-6B C5,C15-methyltransferase: cobL.
12. Cobalt-precorrin 8 <=> Cobyrinate (R05814, EC 5.4.99.60). Catalysed by precorrin-8X/cobalt-precorrin-8 methylmutase: cbiC (PPM_4706).
13. Cobyrinate => Cob(II)yrinate a,c diamide. Cobyrinate + 2 L-Glutamine + 2 ATP + 2 H2O <=> Cob(II)yrinate a,c diamide + 2 L-Glutamate + 2 ADP + 2 Orthophosphate (R05815, EC 6.3.5.11). Catalysed by cobyrinic acid a,c-diamide synthase: cbiA (PPM_4700).

## Reaction sequence 5 (genes listed for only part of it)
1. Uroporphyrinogen III => Precorrin 2. Reaction R03194 (hemX), as in step 1 of reaction sequence 4.
2. Precorrin 2 => Precorrin 3A. S-Adenosyl-L-methionine + Precorrin 2 <=> S-Adenosyl-L-homocysteine + Precorrin 3A + H+ (R03948, EC 2.1.1.130). Catalysed by precorrin-2/cobalt-factor-2 C20-methyltransferase: cbiL.
3. Precorrin 3A => Precorrin 3B. Reaction R05217. No gene is listed for this step.
4. Precorrin 3B => Precorrin 4. Reaction R05180. No gene is listed for this step.
5. Precorrin 4 => Precorrin 5. S-Adenosyl-L-methionine + Precorrin 4 <=> S-Adenosyl-L-homocysteine + Precorrin 5 (R05181, EC 2.1.1.133). Catalysed by precorrin-4/cobalt-precorrin-4 C11-methyltransferase: cbiF.
6. Precorrin 5 => Precorrin 6X. Reaction R05219. No gene is listed for this step.
7. Precorrin 6X => Precorrin 6Y. Precorrin 6Y + NADP+ <=> Precorrin 6X + NADPH + H+ (R05150, EC 1.3.1.54). Catalysed by precorrin-6A/cobalt-precorrin-6A reductase: cbiJ.
8. Precorrin 6Y => Precorrin 8X. 2 S-Adenosyl-L-methionine + Precorrin 6Y <=> 2 S-Adenosyl-L-homocysteine + Precorrin 8X + CO2 (R05149, EC 2.1.1.132). Catalysed by precorrin-6B C5,15-methyltransferase / cobalt-precorrin-6B C5,C15-methyltransferase: cobL.
9. Precorrin 8X <=> Hydrogenobyrinate (R05177, EC 5.4.99.61). Catalysed by precorrin-8X/cobalt-precorrin-8 methylmutase: cbiC.
10. Hydrogenobyrinate => Hydrogenobyrinate a,c diamide. Hydrogenobyrinate + 2 L-Glutamine + 2 ATP + 2 H2O <=> Hydrogenobyrinate a,c diamide + 2 Orthophosphate + 2 L-Glutamate + 2 ADP (R05224, EC 6.3.5.9). Catalysed by cobyrinic acid a,c-diamide synthase: cbiA.
11. Hydrogenobyrinate a,c diamide => Cob(II)yrinate a,c diamide. Reaction R05227. No gene is listed for this step.

## Further reactions
  Fe-coproporphyrin III => Heme. Fe-coproporphyrin III + 2 S-Adenosyl-L-methionine <=> Heme + 2 CO2 + 2 5'-Deoxyadenosine + 2 L-Methionine (R12002, EC 1.3.98.6). Catalysed by AdoMet-dependent heme synthase: M1_4008 (PPM_3629).
  Cob(I)yrinate a,c diamide => Adenosyl cobyrinate a,c diamide. Cob(I)yrinate a,c diamide + ATP <=> Adenosyl cobyrinate a,c diamide + Triphosphate (R05220, EC 2.5.1.17). Catalysed by cob(I)alamin adenosyltransferase: MMAB.
  Uroporphyrinogen I => Coproporphyrinogen I. Uroporphyrinogen I <=> Coproporphyrinogen I + 4 CO2 (R04972, EC 4.1.1.37). Catalysed by uroporphyrinogen decarboxylase: hemE.
  Bilirubin beta-diglucuronide => D-Urobilinogen. Bilirubin beta-diglucuronide + 2 H2O + 3 Reduced acceptor <=> D-Urobilinogen + 2 D-Glucuronate + 3 Acceptor (R04979, EC 3.2.1.31). Catalysed by beta-glucuronidase: gusB (PPM_2435).
  Heme => Heme O. Heme + H2O + trans,trans-Farnesyl diphosphate <=> Heme O + Diphosphate (R07411, EC 2.5.1.141). Catalysed by heme o synthase: cyoE (PPM_4125).
  Heme O => Heme A. Heme O + H2O + 2 Acceptor <=> Heme A + 2 Reduced acceptor (R07412, EC 1.17.99.9). Catalysed by heme a synthase: ctaA (PPM_4113).
  Heme => 5-Oxo-delta-bilirubin + Fe2+. Heme + 5 Reduced acceptor + 4 Oxygen <=> 5-Oxo-delta-bilirubin + Fe2+ + Formaldehyde + 5 Acceptor + 4 H2O (R10468, EC 1.14.99.48). Catalysed by heme oxygenase (staphylobilin-producing): isdG (PPM_4254).
  Cob(I)alamin => Cobamide coenzyme. ATP + Cob(I)alamin <=> Triphosphate + Cobamide coenzyme (R01492, EC 2.5.1.17). Catalysed by cob(I)alamin adenosyltransferase: MMAB.
  L-Threonine O-3-phosphate => D-1-Aminopropan-2-ol O-phosphate. L-Threonine O-3-phosphate <=> D-1-Aminopropan-2-ol O-phosphate + CO2 (R06530, EC 4.1.1.81). Catalysed by threonine-phosphate decarboxylase: cobD (PPM_1253).
  Cobinamide => Adenosyl cobinamide. ATP + Cobinamide <=> Triphosphate + Adenosyl cobinamide (R07268, EC 2.5.1.17). Catalysed by cob(I)alamin adenosyltransferase: MMAB.

The pathway described above: Porphyrin metabolism - Paenibacillus polymyxa M1
KEGG pathway ppo00860
Class: Metabolism > Metabolism of cofactors and vitamins

Porphyrins are a group of chemical compounds with the backbone ring structure consisting of four linked pyrrole units. Metal complexes of porphyrins, as well as those of corrinoids with the one-carbon shorter ring structure, play important biological roles. They include iron-containing heme, magnesium-containing chlorophyll, nickel-containing coenzyme F430 and cobalt-containing cobamide (such as vitamin B12 coenzyme) as shown in this map.

## Modules complete in this genome
  Heme biosynthesis, plants and bacteria, glutamate => heme (M00121)
  Cobalamin biosynthesis, cobyrinate a,c-diamide => cobalamin (M00122)
  Heme biosynthesis, bacteria, glutamyl-tRNA => coproporphyrin III => heme (M00926)
